# Cardiolipin Biosynthesis CL(i-14:0/i-14:0/18:2(9Z,11Z)/24:0) (PW402157)

Organism: Homo sapiens
Category: Metabolic

## Description
Cardiolipin (CL) is an important component of the inner mitochondrial membrane where it constitutes about 20% of the total lipid composition. It is essential for the optimal function of numerous enzymes that are involved in mitochondrial energy metabolism (Wikipedia). Cardiolipin biosynthesis occurs mainly in the mitochondria, but there also exists an alternative synthesis route for CDP-diacylglycerol that takes place in the endoplasmic reticulum. This second route may supplement this pathway. All membrane-localized enzymes are coloured dark green in the image. First, dihydroxyacetone phosphate (or glycerone phosphate) from glycolysis is used by the cytosolic enzyme glycerol-3-phosphate dehydrogenase [NAD(+)] to synthesize sn-glycerol 3-phosphate. Second, the mitochondrial outer membrane enzyme glycerol-3-phosphate acyltransferase esterifies an acyl-group to the sn-1 position of sn-glycerol 3-phosphate to form 1-acyl-sn-glycerol 3-phosphate (lysophosphatidic acid or LPA). Third, the enzyme 1-acyl-sn-glycerol-3-phosphate acyltransferase converts LPA into phosphatidic acid (PA or 1,2-diacyl-sn-glycerol 3-phosphate) by esterifying an acyl-group to the sn-2 position of the glycerol backbone. PA is then transferred to the inner mitochondrial membrane to continue cardiolipin synthesis. Fourth, magnesium-dependent phosphatidate cytidylyltransferase catalyzes the conversion of PA into CDP-diacylglycerol. Fifth, CDP-diacylglycerol--glycerol-3-phosphate 3-phosphatidyltransferase synthesizes phosphatidylglycerophosphate (PGP). Sixth, phosphatidylglycerophosphatase and protein-tyrosine phosphatase dephosphorylates PGP to form phosphatidylglycerol (PG). Last, cardiolipin synthase catalyzes the synthesis of cardiolipin by transferring a phosphatidyl group from a second CDP-diacylglycerol to PG. It requires a divalent metal cation cofactor.

## Reactions among these elements
1. Dihydroxyacetone phosphate + NADH => Glycerol 3-phosphate + NAD; enzyme: Glycerol-3-phosphate dehydrogenase [NAD(+)], cytoplasmic (GPD1)
2. Isotetradecanoyl-CoA + Glycerol 3-phosphate => Coenzyme A + LysoPA(i-14:0/0:0); enzyme: Glycerol-3-phosphate acyltransferase (GPAM)
3. LysoPA(i-14:0/0:0) + Isotetradecanoyl-CoA => PA(i-14:0/i-14:0) + Coenzyme A; enzyme: 1-Acyl-sn-glycerol-3-phosphate acyltransferase epsilon (AGPAT5)
4. Cytidine triphosphate + PA(i-14:0/i-14:0) => Pyrophosphate + CDP-DG(i-14:0/i-14:0); enzyme: Phosphatidate cytidylyltransferase 2 (CDS2)
5. CDP-DG(i-14:0/i-14:0) + Glycerol 3-phosphate => PGP(i-14:0/i-14:0) + Cytidine monophosphate; enzyme: CDP-diacylglycerol--glycerol-3-phosphate 3-phosphatidyltransferase, mitochondrial (PGS1)

## Proteins
Glycerol-3-phosphate dehydrogenase [NAD(+)], cytoplasmic (GPD1, P21695); 1-Acyl-sn-glycerol-3-phosphate acyltransferase epsilon (AGPAT5, Q9NUQ2); Phosphatidate cytidylyltransferase 2 (CDS2, O95674); CDP-diacylglycerol--glycerol-3-phosphate 3-phosphatidyltransferase, mitochondrial (PGS1, Q32NB8); Phosphatidylglycerophosphatase and protein-tyrosine phosphatase 1 (PTPMT1, Q8WUK0); Cardiolipin synthase (CRLS1, Q9UJA2); Glycerol-3-phosphate acyltransferase

## Genes in the diagram
GPAM

## Metabolites
CDP-DG(i-14:0/i-14:0); Coenzyme A; Cytidine monophosphate; Cytidine triphosphate; Dihydroxyacetone phosphate; Glycerol 3-phosphate; Hydrogen Ion; Isotetradecanoyl-CoA; LysoPA(i-14:0/0:0); NAD; NADH; PA(i-14:0/i-14:0); PG(16:0/16:0); PGP(i-14:0/i-14:0); Phosphate; Pyrophosphate; Water

## References
PMID 16678169, PMID 21173190, PMID 22409430, PMID 16460752